Pathway: Fatty acid metabolism - Brucella abortus 63 75
KEGG pathway babt01212
Organism: Brucella abortus 63 75 (Prokaryotes > Bacteria > Alphaproteobacteria > Brucella)
Projected from a reference pathway through KEGG orthologs, so not all of it need apply to this organism.
Class: Pathway map

Fatty acid biosynthesis, elongation (module M00083, complete in this genome):
(1) Acetyl-[acyl-carrier protein] + Malonyl-[acyl-carrier protein] => Acetoacetyl-[acp]. Acetyl-[acyl-carrier protein] + Malonyl-[acyl-carrier protein] <=> Acetoacetyl-[acp] + CO2 + Acyl-carrier protein (R04355, EC 2.3.1.179, 2.3.1.41). Catalysed by 3-oxoacyl-[acyl-carrier-protein] synthase I: DK49_1858; 3-oxoacyl-[acyl-carrier-protein] synthase II: fabF (DK49_256), DK49_623, DK49_624.
(2) Acetoacetyl-[acp] => (3R)-3-Hydroxybutanoyl-[acyl-carrier protein]. (3R)-3-Hydroxybutanoyl-[acyl-carrier protein] + NADP+ <=> Acetoacetyl-[acp] + NADPH + H+ (R04533, EC 1.1.1.100). Catalysed by 3-oxoacyl-[acyl-carrier protein] reductase: DK49_2142, DK49_2458, fabG (DK49_254), DK49_2791, DK49_3016.
(3) (3R)-3-Hydroxybutanoyl-[acyl-carrier protein] => But-2-enoyl-[acyl-carrier protein]. (3R)-3-Hydroxybutanoyl-[acyl-carrier protein] <=> But-2-enoyl-[acyl-carrier protein] + H2O (R04428, EC 4.2.1.59). Catalysed by 3-hydroxyacyl-[acyl-carrier protein] dehydratase / trans-2-decenoyl-[acyl-carrier protein] isomerase: fabA (DK49_1859); 3-hydroxyacyl-[acyl-carrier-protein] dehydratase: fabZ (DK49_913).
(4) But-2-enoyl-[acyl-carrier protein] => Butyryl-[acp]. Butyryl-[acp] + NAD+ <=> But-2-enoyl-[acyl-carrier protein] + NADH + H+ (R04429, EC 1.3.1.9). Catalysed by enoyl-[acyl-carrier protein] reductase I: DK49_1857, DK49_219. Alternatively: Butyryl-[acp] + NADP+ <=> But-2-enoyl-[acyl-carrier protein] + NADPH + H+ (R04430, EC 1.3.1.10). Catalysed by enoyl-[acyl-carrier protein] reductase I: DK49_1857, DK49_219.
(5) Butyryl-[acp] + Malonyl-[acyl-carrier protein] => 3-Oxohexanoyl-[acp]. Butyryl-[acp] + Malonyl-[acyl-carrier protein] <=> 3-Oxohexanoyl-[acp] + CO2 + Acyl-carrier protein (R04952, EC 2.3.1.179, 2.3.1.41). Catalysed by 3-oxoacyl-[acyl-carrier-protein] synthase I: DK49_1858; 3-oxoacyl-[acyl-carrier-protein] synthase II: fabF, DK49_623, DK49_624.
(6) 3-Oxohexanoyl-[acp] => (3R)-3-Hydroxyhexanoyl-[acyl-carrier protein]. (3R)-3-Hydroxyhexanoyl-[acyl-carrier protein] + NADP+ <=> 3-Oxohexanoyl-[acp] + NADPH + H+ (R04953, EC 1.1.1.100). Catalysed by 3-oxoacyl-[acyl-carrier protein] reductase: DK49_2142, DK49_2458, fabG, DK49_2791, DK49_3016.
(7) (3R)-3-Hydroxyhexanoyl-[acyl-carrier protein] => trans-Hex-2-enoyl-[acp]. (3R)-3-Hydroxyhexanoyl-[acyl-carrier protein] <=> trans-Hex-2-enoyl-[acp] + H2O (R04954, EC 4.2.1.59). Catalysed by 3-hydroxyacyl-[acyl-carrier protein] dehydratase / trans-2-decenoyl-[acyl-carrier protein] isomerase: fabA; 3-hydroxyacyl-[acyl-carrier-protein] dehydratase: fabZ.
(8) trans-Hex-2-enoyl-[acp] => Hexanoyl-[acp]. Hexanoyl-[acp] + NAD+ <=> trans-Hex-2-enoyl-[acp] + NADH + H+ (R04955, EC 1.3.1.9). Catalysed by enoyl-[acyl-carrier protein] reductase I: DK49_1857, DK49_219. Alternatively: Hexanoyl-[acp] + NADP+ <=> trans-Hex-2-enoyl-[acp] + NADPH + H+ (R04956, EC 1.3.1.10). Catalysed by enoyl-[acyl-carrier protein] reductase I: DK49_1857, DK49_219.
(9) Hexanoyl-[acp] + Malonyl-[acyl-carrier protein] => 3-Oxooctanoyl-[acp]. Hexanoyl-[acp] + Malonyl-[acyl-carrier protein] <=> 3-Oxooctanoyl-[acp] + CO2 + Acyl-carrier protein (R04957, EC 2.3.1.179, 2.3.1.41). Catalysed by 3-oxoacyl-[acyl-carrier-protein] synthase I: DK49_1858; 3-oxoacyl-[acyl-carrier-protein] synthase II: fabF, DK49_623, DK49_624.
(10) 3-Oxooctanoyl-[acp] => (3R)-3-Hydroxyoctanoyl-[acyl-carrier protein]. (3R)-3-Hydroxyoctanoyl-[acyl-carrier protein] + NADP+ <=> 3-Oxooctanoyl-[acp] + NADPH + H+ (R04536, EC 1.1.1.100). Catalysed by 3-oxoacyl-[acyl-carrier protein] reductase: DK49_2142, DK49_2458, fabG, DK49_2791, DK49_3016.
(11) (3R)-3-Hydroxyoctanoyl-[acyl-carrier protein] => trans-Oct-2-enoyl-[acp]. (3R)-3-Hydroxyoctanoyl-[acyl-carrier protein] <=> trans-Oct-2-enoyl-[acp] + H2O (R04537, EC 4.2.1.59). Catalysed by 3-hydroxyacyl-[acyl-carrier protein] dehydratase / trans-2-decenoyl-[acyl-carrier protein] isomerase: fabA; 3-hydroxyacyl-[acyl-carrier-protein] dehydratase: fabZ.
(12) trans-Oct-2-enoyl-[acp] => Octanoyl-[acp]. Octanoyl-[acp] + NAD+ <=> trans-Oct-2-enoyl-[acp] + NADH + H+ (R04958, EC 1.3.1.9). Catalysed by enoyl-[acyl-carrier protein] reductase I: DK49_1857, DK49_219. Alternatively: Octanoyl-[acp] + NADP+ <=> trans-Oct-2-enoyl-[acp] + NADPH + H+ (R04959, EC 1.3.1.10). Catalysed by enoyl-[acyl-carrier protein] reductase I: DK49_1857, DK49_219.
(13) Octanoyl-[acp] + Malonyl-[acyl-carrier protein] => 3-Oxodecanoyl-[acp]. Octanoyl-[acp] + Malonyl-[acyl-carrier protein] <=> 3-Oxodecanoyl-[acp] + CO2 + Acyl-carrier protein (R04960, EC 2.3.1.179, 2.3.1.41). Catalysed by 3-oxoacyl-[acyl-carrier-protein] synthase I: DK49_1858; 3-oxoacyl-[acyl-carrier-protein] synthase II: fabF, DK49_623, DK49_624.
(14) 3-Oxodecanoyl-[acp] => (3R)-3-Hydroxydecanoyl-[acyl-carrier protein]. (3R)-3-Hydroxydecanoyl-[acyl-carrier protein] + NADP+ <=> 3-Oxodecanoyl-[acp] + NADPH (R04534, EC 1.1.1.100). Catalysed by 3-oxoacyl-[acyl-carrier protein] reductase: DK49_2142, DK49_2458, fabG, DK49_2791, DK49_3016.
(15) (3R)-3-Hydroxydecanoyl-[acyl-carrier protein] => trans-Dec-2-enoyl-[acp]. (3R)-3-Hydroxydecanoyl-[acyl-carrier protein] <=> trans-Dec-2-enoyl-[acp] + H2O (R04535, EC 4.2.1.59). Catalysed by 3-hydroxyacyl-[acyl-carrier protein] dehydratase / trans-2-decenoyl-[acyl-carrier protein] isomerase: fabA; 3-hydroxyacyl-[acyl-carrier-protein] dehydratase: fabZ.
(16) trans-Dec-2-enoyl-[acp] => Decanoyl-[acp]. Decanoyl-[acp] + NAD+ <=> trans-Dec-2-enoyl-[acp] + NADH + H+ (R04961, EC 1.3.1.9). Catalysed by enoyl-[acyl-carrier protein] reductase I: DK49_1857, DK49_219. Alternatively: Decanoyl-[acp] + NADP+ <=> trans-Dec-2-enoyl-[acp] + NADPH + H+ (R04962, EC 1.3.1.10). Catalysed by enoyl-[acyl-carrier protein] reductase I: DK49_1857, DK49_219.
(17) Decanoyl-[acp] + Malonyl-[acyl-carrier protein] => 3-Oxododecanoyl-[acp]. Decanoyl-[acp] + Malonyl-[acyl-carrier protein] <=> 3-Oxododecanoyl-[acp] + CO2 + Acyl-carrier protein (R04963, EC 2.3.1.179, 2.3.1.41). Catalysed by 3-oxoacyl-[acyl-carrier-protein] synthase I: DK49_1858; 3-oxoacyl-[acyl-carrier-protein] synthase II: fabF, DK49_623, DK49_624.
(18) 3-Oxododecanoyl-[acp] => (3R)-3-Hydroxydodecanoyl-[acyl-carrier protein]. (3R)-3-Hydroxydodecanoyl-[acyl-carrier protein] + NADP+ <=> 3-Oxododecanoyl-[acp] + NADPH + H+ (R04964, EC 1.1.1.100). Catalysed by 3-oxoacyl-[acyl-carrier protein] reductase: DK49_2142, DK49_2458, fabG, DK49_2791, DK49_3016.
(19) (3R)-3-Hydroxydodecanoyl-[acyl-carrier protein] => trans-Dodec-2-enoyl-[acp]. (3R)-3-Hydroxydodecanoyl-[acyl-carrier protein] <=> trans-Dodec-2-enoyl-[acp] + H2O (R04965, EC 4.2.1.59). Catalysed by 3-hydroxyacyl-[acyl-carrier protein] dehydratase / trans-2-decenoyl-[acyl-carrier protein] isomerase: fabA; 3-hydroxyacyl-[acyl-carrier-protein] dehydratase: fabZ.
(20) trans-Dodec-2-enoyl-[acp] => Dodecanoyl-[acyl-carrier protein]. Dodecanoyl-[acyl-carrier protein] + NAD+ <=> trans-Dodec-2-enoyl-[acp] + NADH + H+ (R04724, EC 1.3.1.9). Catalysed by enoyl-[acyl-carrier protein] reductase I: DK49_1857, DK49_219. Alternatively: Dodecanoyl-[acyl-carrier protein] + NADP+ <=> trans-Dodec-2-enoyl-[acp] + NADPH + H+ (R04725, EC 1.3.1.10). Catalysed by enoyl-[acyl-carrier protein] reductase I: DK49_1857, DK49_219.
(21) Dodecanoyl-[acyl-carrier protein] + Malonyl-[acyl-carrier protein] => 3-Oxotetradecanoyl-[acp]. Dodecanoyl-[acyl-carrier protein] + Malonyl-[acyl-carrier protein] <=> 3-Oxotetradecanoyl-[acp] + CO2 + Acyl-carrier protein (R04726, EC 2.3.1.179, 2.3.1.41). Catalysed by 3-oxoacyl-[acyl-carrier-protein] synthase I: DK49_1858; 3-oxoacyl-[acyl-carrier-protein] synthase II: fabF, DK49_623, DK49_624.
(22) 3-Oxotetradecanoyl-[acp] => (3R)-3-Hydroxytetradecanoyl-[acyl-carrier protein]. (3R)-3-Hydroxytetradecanoyl-[acyl-carrier protein] + NADP+ <=> 3-Oxotetradecanoyl-[acp] + NADPH + H+ (R04566, EC 1.1.1.100). Catalysed by 3-oxoacyl-[acyl-carrier protein] reductase: DK49_2142, DK49_2458, fabG, DK49_2791, DK49_3016.
(23) (3R)-3-Hydroxytetradecanoyl-[acyl-carrier protein] => trans-Tetradec-2-enoyl-[acp]. (3R)-3-Hydroxytetradecanoyl-[acyl-carrier protein] <=> trans-Tetradec-2-enoyl-[acp] + H2O (R04568, EC 4.2.1.59). Catalysed by 3-hydroxyacyl-[acyl-carrier protein] dehydratase / trans-2-decenoyl-[acyl-carrier protein] isomerase: fabA; 3-hydroxyacyl-[acyl-carrier-protein] dehydratase: fabZ.
(24) trans-Tetradec-2-enoyl-[acp] => Tetradecanoyl-[acp]. Tetradecanoyl-[acp] + NAD+ <=> trans-Tetradec-2-enoyl-[acp] + NADH + H+ (R04966, EC 1.3.1.9). Catalysed by enoyl-[acyl-carrier protein] reductase I: DK49_1857, DK49_219. Alternatively: Tetradecanoyl-[acp] + NADP+ <=> trans-Tetradec-2-enoyl-[acp] + NADPH + H+ (R04967, EC 1.3.1.10). Catalysed by enoyl-[acyl-carrier protein] reductase I: DK49_1857, DK49_219.
(25) Tetradecanoyl-[acp] + Malonyl-[acyl-carrier protein] => 3-Oxohexadecanoyl-[acp]. Tetradecanoyl-[acp] + Malonyl-[acyl-carrier protein] <=> 3-Oxohexadecanoyl-[acp] + CO2 + Acyl-carrier protein (R04968, EC 2.3.1.179, 2.3.1.41). Catalysed by 3-oxoacyl-[acyl-carrier-protein] synthase I: DK49_1858; 3-oxoacyl-[acyl-carrier-protein] synthase II: fabF, DK49_623, DK49_624.
(26) 3-Oxohexadecanoyl-[acp] => (3R)-3-Hydroxypalmitoyl-[acyl-carrier protein]. (3R)-3-Hydroxypalmitoyl-[acyl-carrier protein] + NADP+ <=> 3-Oxohexadecanoyl-[acp] + NADPH + H+ (R04543, EC 1.1.1.100). Catalysed by 3-oxoacyl-[acyl-carrier protein] reductase: DK49_2142, DK49_2458, fabG, DK49_2791, DK49_3016.
(27) (3R)-3-Hydroxypalmitoyl-[acyl-carrier protein] => trans-Hexadec-2-enoyl-[acp]. (3R)-3-Hydroxypalmitoyl-[acyl-carrier protein] <=> trans-Hexadec-2-enoyl-[acp] + H2O (R04544, EC 4.2.1.59). Catalysed by 3-hydroxyacyl-[acyl-carrier protein] dehydratase / trans-2-decenoyl-[acyl-carrier protein] isomerase: fabA; 3-hydroxyacyl-[acyl-carrier-protein] dehydratase: fabZ.
(28) trans-Hexadec-2-enoyl-[acp] => Hexadecanoyl-[acp]. Hexadecanoyl-[acp] + NAD+ <=> trans-Hexadec-2-enoyl-[acp] + NADH + H+ (R04969, EC 1.3.1.9). Catalysed by enoyl-[acyl-carrier protein] reductase I: DK49_1857, DK49_219. Alternatively: Hexadecanoyl-[acp] + NADP+ <=> trans-Hexadec-2-enoyl-[acp] + NADPH + H+ (R04970, EC 1.3.1.10). Catalysed by enoyl-[acyl-carrier protein] reductase I: DK49_1857, DK49_219.

Fatty acid biosynthesis, initiation (module M00082, complete in this genome):
(1) Acetyl-CoA => Malonyl-CoA. ATP + Acetyl-CoA + HCO3- <=> ADP + Orthophosphate + Malonyl-CoA (R00742, EC 6.4.1.2). Catalysed by acetyl-CoA carboxylase, biotin carboxylase subunit: accC (DK49_673); acetyl-CoA carboxylase carboxyl transferase subunit alpha: accA (DK49_1721); acetyl-CoA carboxylase carboxyl transferase subunit beta: accD (DK49_1795); acetyl-CoA carboxylase biotin carboxyl carrier protein: accB (DK49_674).
(2) Malonyl-CoA => Malonyl-[acyl-carrier protein]. Malonyl-CoA + Acyl-carrier protein <=> CoA + Malonyl-[acyl-carrier protein] (R01626, EC 2.3.1.39). Catalysed by [acyl-carrier-protein] S-malonyltransferase: fabD (DK49_253).
(3) From the substrate of step 1: Acetyl-CoA => Acetyl-[acyl-carrier protein]. Reaction R01624. No gene is listed for this step.
(4) Acetyl-[acyl-carrier protein] + Malonyl-[acyl-carrier protein] => Acetoacetyl-[acp]. Reaction R04355 (DK49_1858, fabF, DK49_623, DK49_624), as in step 1 of module M00083.
- Alternative to steps 3-4: Acetyl-CoA + Malonyl-[acyl-carrier protein] => Acetoacetyl-[acp]. Acetyl-CoA + Malonyl-[acyl-carrier protein] <=> Acetoacetyl-[acp] + CoA + CO2 (R10707, EC 2.3.1.180). Catalysed by 3-oxoacyl-[acyl-carrier-protein] synthase III: DK49_2527, fabH (DK49_551).

beta-Oxidation (module M00087, partly present):
(1) Palmitoyl-CoA => trans-Hexadec-2-enoyl-CoA. Palmitoyl-CoA + FAD <=> trans-Hexadec-2-enoyl-CoA + FADH2 (R01279, EC 1.3.8.7). Catalysed by acyl-CoA dehydrogenase: DK49_2812.
(2) trans-Hexadec-2-enoyl-CoA <=> (S)-3-Hydroxyhexadecanoyl-CoA. (S)-3-Hydroxyhexadecanoyl-CoA <=> trans-Hexadec-2-enoyl-CoA + H2O (R04738, EC 4.2.1.17). Catalysed by enoyl-CoA hydratase: DK49_1871, DK49_3086; 3-hydroxyacyl-CoA dehydrogenase / enoyl-CoA hydratase / 3-hydroxybutyryl-CoA epimerase: DK49_2808.
(3) (S)-3-Hydroxyhexadecanoyl-CoA <=> 3-Oxopalmitoyl-CoA. (S)-3-Hydroxyhexadecanoyl-CoA + NAD+ <=> 3-Oxopalmitoyl-CoA + NADH + H+ (R04737, EC 1.1.1.35). Catalysed by 3-hydroxyacyl-CoA dehydrogenase / enoyl-CoA hydratase / 3-hydroxybutyryl-CoA epimerase: DK49_2808.
(4) 3-Oxopalmitoyl-CoA <=> Tetradecanoyl-CoA + Acetyl-CoA. Reaction R03991. No gene is listed for this step.
(5) Tetradecanoyl-CoA => trans-Tetradec-2-enoyl-CoA. Tetradecanoyl-CoA + FAD <=> trans-Tetradec-2-enoyl-CoA + FADH2 (R03990, EC 1.3.8.7). Catalysed by acyl-CoA dehydrogenase: DK49_2812.
(6) trans-Tetradec-2-enoyl-CoA <=> (S)-3-Hydroxytetradecanoyl-CoA. (S)-3-Hydroxytetradecanoyl-CoA <=> trans-Tetradec-2-enoyl-CoA + H2O (R04740, EC 4.2.1.17). Catalysed by enoyl-CoA hydratase: DK49_1871, DK49_3086; 3-hydroxyacyl-CoA dehydrogenase / enoyl-CoA hydratase / 3-hydroxybutyryl-CoA epimerase: DK49_2808.
(7) (S)-3-Hydroxytetradecanoyl-CoA <=> 3-Oxotetradecanoyl-CoA. (S)-3-Hydroxytetradecanoyl-CoA + NAD+ <=> 3-Oxotetradecanoyl-CoA + NADH (R04739, EC 1.1.1.35). Catalysed by 3-hydroxyacyl-CoA dehydrogenase / enoyl-CoA hydratase / 3-hydroxybutyryl-CoA epimerase: DK49_2808.
(8) 3-Oxotetradecanoyl-CoA <=> Lauroyl-CoA + Acetyl-CoA. Reaction R03858. No gene is listed for this step.
(9) Lauroyl-CoA => 2-trans-Dodecenoyl-CoA. Lauroyl-CoA + FAD <=> 2-trans-Dodecenoyl-CoA + FADH2 (R03857, EC 1.3.8.7). Catalysed by acyl-CoA dehydrogenase: DK49_2812.
(10) 2-trans-Dodecenoyl-CoA <=> (S)-3-Hydroxydodecanoyl-CoA. (S)-3-Hydroxydodecanoyl-CoA <=> 2-trans-Dodecenoyl-CoA + H2O (R04170, EC 4.2.1.17). Catalysed by enoyl-CoA hydratase: DK49_1871, DK49_3086; 3-hydroxyacyl-CoA dehydrogenase / enoyl-CoA hydratase / 3-hydroxybutyryl-CoA epimerase: DK49_2808.
(11) (S)-3-Hydroxydodecanoyl-CoA <=> 3-Oxododecanoyl-CoA. (S)-3-Hydroxydodecanoyl-CoA + NAD+ <=> 3-Oxododecanoyl-CoA + NADH + H+ (R04741, EC 1.1.1.35). Catalysed by 3-hydroxyacyl-CoA dehydrogenase / enoyl-CoA hydratase / 3-hydroxybutyryl-CoA epimerase: DK49_2808.
(12) 3-Oxododecanoyl-CoA <=> Decanoyl-CoA + Acetyl-CoA. Reaction R04742. No gene is listed for this step.
(13) Decanoyl-CoA => trans-Dec-2-enoyl-CoA. Decanoyl-CoA + FAD <=> trans-Dec-2-enoyl-CoA + FADH2 (R04754, EC 1.3.8.7). Catalysed by acyl-CoA dehydrogenase: DK49_2812.
(14) trans-Dec-2-enoyl-CoA <=> (S)-Hydroxydecanoyl-CoA. (S)-Hydroxydecanoyl-CoA <=> trans-Dec-2-enoyl-CoA + H2O (R04744, EC 4.2.1.17). Catalysed by enoyl-CoA hydratase: DK49_1871, DK49_3086; 3-hydroxyacyl-CoA dehydrogenase / enoyl-CoA hydratase / 3-hydroxybutyryl-CoA epimerase: DK49_2808.
(15) (S)-Hydroxydecanoyl-CoA <=> 3-Oxodecanoyl-CoA. Reaction R04743. No gene is listed for this step.
(16) 3-Oxodecanoyl-CoA <=> Octanoyl-CoA + Acetyl-CoA. Reaction R03778. No gene is listed for this step.
(17) Octanoyl-CoA => trans-Oct-2-enoyl-CoA. Octanoyl-CoA + FAD <=> trans-Oct-2-enoyl-CoA + FADH2 (R03777, EC 1.3.8.7). Catalysed by acyl-CoA dehydrogenase: DK49_2812.
(18) trans-Oct-2-enoyl-CoA <=> (S)-3-Hydroxyoctanoyl-CoA. (S)-3-Hydroxyoctanoyl-CoA <=> trans-Oct-2-enoyl-CoA + H2O (R04746, EC 4.2.1.17). Catalysed by enoyl-CoA hydratase: DK49_1871, DK49_3086; 3-hydroxyacyl-CoA dehydrogenase / enoyl-CoA hydratase / 3-hydroxybutyryl-CoA epimerase: DK49_2808.
(19) (S)-3-Hydroxyoctanoyl-CoA <=> 3-Oxooctanoyl-CoA. (S)-3-Hydroxyoctanoyl-CoA + NAD+ <=> 3-Oxooctanoyl-CoA + NADH + H+ (R04745, EC 1.1.1.35). Catalysed by 3-hydroxyacyl-CoA dehydrogenase / enoyl-CoA hydratase / 3-hydroxybutyryl-CoA epimerase: DK49_2808.
(20) 3-Oxooctanoyl-CoA <=> Hexanoyl-CoA + Acetyl-CoA. Reaction R04747. No gene is listed for this step.
(21) Hexanoyl-CoA => trans-Hex-2-enoyl-CoA. Hexanoyl-CoA + FAD <=> trans-Hex-2-enoyl-CoA + FADH2 (R04751, EC 1.3.8.1, 1.3.8.7). Catalysed by butyryl-CoA dehydrogenase: DK49_2487; acyl-CoA dehydrogenase: DK49_2812.
(22) trans-Hex-2-enoyl-CoA <=> (S)-Hydroxyhexanoyl-CoA. (S)-Hydroxyhexanoyl-CoA <=> trans-Hex-2-enoyl-CoA + H2O (R04749, EC 4.2.1.17). Catalysed by enoyl-CoA hydratase: DK49_1871, DK49_3086; 3-hydroxyacyl-CoA dehydrogenase / enoyl-CoA hydratase / 3-hydroxybutyryl-CoA epimerase: DK49_2808.
(23) (S)-Hydroxyhexanoyl-CoA <=> 3-Oxohexanoyl-CoA. (S)-Hydroxyhexanoyl-CoA + NAD+ <=> 3-Oxohexanoyl-CoA + NADH + H+ (R04748, EC 1.1.1.35). Catalysed by 3-hydroxyacyl-CoA dehydrogenase / enoyl-CoA hydratase / 3-hydroxybutyryl-CoA epimerase: DK49_2808.
(24) 3-Oxohexanoyl-CoA <=> Butanoyl-CoA + Acetyl-CoA. Acetyl-CoA + Butanoyl-CoA <=> CoA + 3-Oxohexanoyl-CoA (R01177, EC 2.3.1.9). Catalysed by acetyl-CoA C-acetyltransferase: phbA (DK49_1483), DK49_2489, DK49_2809.
(25) Butanoyl-CoA <=> Crotonoyl-CoA. Butanoyl-CoA + FAD <=> FADH2 + Crotonoyl-CoA (R01175, EC 1.3.8.1, 1.3.8.7). Catalysed by butyryl-CoA dehydrogenase: DK49_2487; acyl-CoA dehydrogenase: DK49_2812.
(26) Crotonoyl-CoA <=> (S)-3-Hydroxybutanoyl-CoA. (S)-3-Hydroxybutanoyl-CoA <=> Crotonoyl-CoA + H2O (R03026, EC 4.2.1.17). Catalysed by enoyl-CoA hydratase: DK49_1871, DK49_3086; 3-hydroxyacyl-CoA dehydrogenase / enoyl-CoA hydratase / 3-hydroxybutyryl-CoA epimerase: DK49_2808.
(27) (S)-3-Hydroxybutanoyl-CoA <=> Acetoacetyl-CoA. (S)-3-Hydroxybutanoyl-CoA + NAD+ <=> Acetoacetyl-CoA + NADH + H+ (R01975, EC 1.1.1.35). Catalysed by 3-hydroxyacyl-CoA dehydrogenase / enoyl-CoA hydratase / 3-hydroxybutyryl-CoA epimerase: DK49_2808.
(28) Acetoacetyl-CoA <=> Acetyl-CoA. 2 Acetyl-CoA <=> CoA + Acetoacetyl-CoA (R00238, EC 2.3.1.9). Catalysed by acetyl-CoA C-acetyltransferase: phbA, DK49_2489, DK49_2809.

Further reactions:
- Hexadecanoic acid => Palmitoyl-CoA. ATP + Hexadecanoic acid + CoA <=> AMP + Palmitoyl-CoA + Diphosphate (R01280, EC 6.2.1.3). Catalysed by long-chain-fatty-acid---CoA ligase: DK49_103.
- Hexadecanoyl-[acp] => 3-Oxostearoyl-[acp]. Hexadecanoyl-[acp] + Malonyl-[acyl-carrier protein] <=> 3-Oxostearoyl-[acp] + Acyl-carrier protein + CO2 (R07762, EC 2.3.1.179, 2.3.1.41). Catalysed by 3-oxoacyl-[acyl-carrier-protein] synthase I: DK49_1858; 3-oxoacyl-[acyl-carrier-protein] synthase II: fabF, DK49_623, DK49_624.
- 3-Oxostearoyl-[acp] => (3R)-3-Hydroxyoctadecanoyl-[acyl-carrier protein]. 3-Oxostearoyl-[acp] + NADPH + H+ <=> (3R)-3-Hydroxyoctadecanoyl-[acyl-carrier protein] + NADP+ (R07763, EC 1.1.1.100). Catalysed by 3-oxoacyl-[acyl-carrier protein] reductase: DK49_2142, DK49_2458, fabG, DK49_2791, DK49_3016.
- (3R)-3-Hydroxyoctadecanoyl-[acyl-carrier protein] => (2E)-Octadecenoyl-[acp]. (3R)-3-Hydroxyoctadecanoyl-[acyl-carrier protein] <=> (2E)-Octadecenoyl-[acp] + H2O (R07764, EC 2.3.1.-, 4.2.1.-). Catalysed by 3-hydroxyacyl-[acyl-carrier-protein] dehydratase: fabZ.
- (2E)-Octadecenoyl-[acp] => Octadecanoyl-[acyl-carrier protein]. (2E)-Octadecenoyl-[acp] + NADH + H+ <=> Octadecanoyl-[acyl-carrier protein] + NAD+ (R07765, EC 1.3.1.9). Catalysed by enoyl-[acyl-carrier protein] reductase I: DK49_1857, DK49_219.

Modules complete in this genome:
- beta-Oxidation, acyl-CoA synthesis (M00086)
- Fatty acid biosynthesis, initiation (M00082)
- Fatty acid biosynthesis, elongation (M00083)
